Fructose and mannose metabolism in Clostridium hathewayi DSM 13479
Subsystem of AGORA2 Clostridium hathewayi DSM 13479, a genome-scale metabolic model of Clostridium hathewayi DSM 13479, version 2.01. It holds 17 reactions and 31 genes.

reaction | equation | compartment | EC | gene rule | PMID
FBA2: D-Fructose 1-Phosphate D-Glyceraldehyde-3-Phosphate-Lyase | D-Fructose 1-phosphate <-> Dihydroxyacetone phosphate + D-Glyceraldehyde | cytosol | 4.1.2.13 | g.26553.CDS.2049 or g.26553.CDS.770 or g.26553.CDS.3829 or g.26553.CDS.904 or g.26553.CDS.1743 | -
FCLPA: L-fuculose 1-phosphate aldolase | L-Fuculose 1-phosphate <-> Dihydroxyacetone phosphate + (S)-lactaldehyde | cytosol | 4.1.2.17 | g.26553.CDS.4874 | -
RMPA: Rhamnulose-1-phosphate aldolase | L-Rhamnulose 1-phosphate <-> Dihydroxyacetone phosphate + (S)-lactaldehyde | cytosol | 4.1.2.19 | g.26553.CDS.1655 | -
TRIOK: Triokinase | ATP + D-Glyceraldehyde -> ADP + Glyceraldehyde 3-phosphate + H+ | cytosol | 2.7.1.28 | g.26553.CDS.3624 | -
FCI: L-fucose isomerase | L-fucose <-> L-fuculose | cytosol | 5.3.1.25 | g.26553.CDS.4127 | -
FCLK: L-fuculokinase | ATP + L-fuculose -> ADP + L-Fuculose 1-phosphate + H+ | cytosol | 2.7.1.51 | g.26553.CDS.4308 | -
FK: Fucokinase | ATP + L-fucose -> ADP + L-Fucose 1-phosphate + H+ | cytosol | 2.7.1.52 | g.26553.CDS.3067 | -
HEX4: Hexokinase (D-Mannose:ATP) | ATP + D-Mannose -> ADP + H+ + D-Mannose 6-phosphate | cytosol | 2.7.1.1, 2.7.1.7 | - | -
MAN6PI: Mannose-6-Phosphate Isomerase | D-Mannose 6-phosphate <-> D-Fructose 6-phosphate | cytosol | 5.3.1.8 | (g.26553.CDS.2072 or g.26553.CDS.5242) or g.26553.CDS.3577 | -
PMANM: Phosphomannomutase | D-Mannose 1-phosphate <-> D-Mannose 6-phosphate | cytosol | 5.4.2.8 | g.26553.CDS.567 or g.26553.CDS.5858 | -
MAN1PT2: Mannose-1-Phosphate Guanylyltransferase (GDP) | GDP + H+ + D-Mannose 1-phosphate -> GDP-alpha-D-mannose(2-) + phosphate | cytosol | 2.7.7.22 | g.26553.CDS.3588 or g.26553.CDS.3588 | -
GMAND: GDP-D-Mannose Dehydratase | GDP-alpha-D-mannose(2-) -> GDP-4-dehydro-6-deoxy-alpha-D-mannose(2-) + H2O | cytosol | 4.2.1.47 | g.26553.CDS.35 or g.26553.CDS.167 | -
MANA4: Alpha-galactosidase (EC 3.2.1.22) | H2O + mannotriose (beta-1,4) <-> D-Galactose + Melibiose | cytosol | 3.2.1.22 | g.26553.CDS.3094 or g.26553.CDS.352 or g.26553.CDS.3034 or g.26553.CDS.1344 or g.26553.CDS.2067 or g.26553.CDS.31 or g.26553.CDS.993 | -
RMI: L-rhamnose isomerase | L-Rhamnose <-> L-Rhamnulose | cytosol | 5.3.1.14 | g.26553.CDS.1873 or g.26553.CDS.1873 | -
RMK: rhamnulokinase | ATP + L-Rhamnulose -> ADP + H+ + L-Rhamnulose 1-phosphate | cytosol | 2.7.1.5 | g.26553.CDS.1350 | -
XYLI2: xylose isomerase | D-glucose <-> D-Fructose | cytosol | 5.3.1.5 | g.26553.CDS.3871 or g.26553.CDS.1995 | -
HEX7: Hexokinase (D-Fructose:ATP) | ATP + D-Fructose -> ADP + D-Fructose 6-phosphate + H+ | cytosol | 2.7.1.1, 2.7.1.4 | g.26553.CDS.5205 | -